A KEGG organism pathway
Organism: Erythrobacter sp. JK5 (Prokaryotes > Bacteria > Alphaproteobacteria > Erythrobacter)
Derived from the reference map by orthology, which does not show that the pathway is active here.

[Reaction sequence 1 (genes listed for only part of it)]
(1) GTP => 2,5-Diamino-6-(5-phospho-D-ribosylamino)pyrimidin-4(3H)-one. GTP + 4 H2O <=> Formate + 2,5-Diamino-6-(5-phospho-D-ribosylamino)pyrimidin-4(3H)-one + 2 Orthophosphate (R00425, EC 3.5.4.25). Catalysed by GTP cyclohydrolase II: ribA (KDC96_11925); 3,4-dihydroxy 2-butanone 4-phosphate synthase / GTP cyclohydrolase II: ribB (KDC96_05280).
(2) 2,5-Diamino-6-(5-phospho-D-ribosylamino)pyrimidin-4(3H)-one => 5-Amino-6-(5'-phosphoribosylamino)uracil. 2,5-Diamino-6-(5-phospho-D-ribosylamino)pyrimidin-4(3H)-one + H2O <=> 5-Amino-6-(5'-phosphoribosylamino)uracil + Ammonia (R03459, EC 3.5.4.26). Catalysed by diaminohydroxyphosphoribosylaminopyrimidine deaminase / 5-amino-6-(5-phosphoribosylamino)uracil reductase: ribD (KDC96_09955).
(3) 5-Amino-6-(5'-phosphoribosylamino)uracil => 5-Amino-6-(5'-phospho-D-ribitylamino)uracil. 5-Amino-6-(5'-phospho-D-ribitylamino)uracil + NADP+ <=> 5-Amino-6-(5'-phosphoribosylamino)uracil + NADPH + H+ (R03458, EC 1.1.1.193). Catalysed by diaminohydroxyphosphoribosylaminopyrimidine deaminase / 5-amino-6-(5-phosphoribosylamino)uracil reductase: ribD.
(4) 5-Amino-6-(5'-phospho-D-ribitylamino)uracil => 5-Amino-6-(1-D-ribitylamino)uracil. Reaction R07280. No gene is listed for this step.
(5) New starting compound: D-Ribulose 5-phosphate => L-3,4-Dihydroxybutan-2-one 4-phosphate. D-Ribulose 5-phosphate <=> L-3,4-Dihydroxybutan-2-one 4-phosphate + Formate (R07281, EC 4.1.99.12). Catalysed by 3,4-dihydroxy 2-butanone 4-phosphate synthase / GTP cyclohydrolase II: ribB.
(6) 5-Amino-6-(1-D-ribitylamino)uracil + L-3,4-Dihydroxybutan-2-one 4-phosphate => 6,7-Dimethyl-8-(D-ribityl)lumazine. 5-Amino-6-(1-D-ribitylamino)uracil + L-3,4-Dihydroxybutan-2-one 4-phosphate <=> 6,7-Dimethyl-8-(D-ribityl)lumazine + 2 H2O + Orthophosphate (R04457, EC 2.5.1.78). Catalysed by 6,7-dimethyl-8-ribityllumazine synthase: KDC96_05285.
(7) 6,7-Dimethyl-8-(D-ribityl)lumazine => Riboflavin. 2 6,7-Dimethyl-8-(D-ribityl)lumazine <=> Riboflavin + 5-Amino-6-(1-D-ribitylamino)uracil (R00066, EC 2.5.1.9). Catalysed by riboflavin synthase: KDC96_09960.
(8) Riboflavin => FMN. ATP + Riboflavin <=> ADP + FMN (R00549, EC 2.7.1.26). Catalysed by riboflavin kinase / FMN adenylyltransferase: KDC96_13580.
(9) FMN => FAD. ATP + FMN <=> Diphosphate + FAD (R00161, EC 2.7.7.2). Catalysed by riboflavin kinase / FMN adenylyltransferase: KDC96_13580.

[Further reactions]
- Dimethylallyl diphosphate => Dimethylallyl phosphate. Dimethylallyl diphosphate + H2O <=> Dimethylallyl phosphate + Orthophosphate (R12896, EC 3.6.1.-). Catalysed by ADP-ribose diphosphatase: KDC96_02030.

This pathway is Riboflavin metabolism - Erythrobacter sp. JK5.
KEGG pathway eryt00740
Class: Metabolism > Metabolism of cofactors and vitamins
